One subsystem of GCF_001423055 (apachecolab/GEM-Generation-Pipeline), a genome-scale metabolic model of an organism or community that the file does not name: 113 reactions and 107 genes.
The model file names no subsystems; reactions are grouped by the subsystem or pathway that their identifiers have in BiGG, VMH, KEGG or MetaCyc, so a group may be only a fragment of its pathway.

- (S)-Propane-1,2-diol [extracellular space] <=> (S)-Propane-1,2-diol [cytosol]. S-Propane-1,2-diol facilitated transport, encoded by WP_200930997.1. MetaNetX MNXR94684.
- 2-Inosose => D-2,3-Diketo 4-deoxy-epi-inositol + H2O in the cytosol. 2-Inosose dehydratase (EC 4.2.1.44), encoded by WP_055784982.1. Rhea 14065, 14066; KEGG R02782, R05659; MetaNetX MNXR137940.
- N-acetylmuramate 6-phosphate + H2O => N-Acetyl-D-glucosamine 6-phosphate + D-Lactate in the cytosol. N-acetylmuramate 6-phosphate hydrolase (EC 4.2.1.126), no gene assigned. Rhea 26410, 26411; KEGG R08555; MetaNetX MNXR95273.
- N-Acetyl-D-glucosamine 6-phosphate + H2O => Acetate + D-Glucosamine 6-phosphate in the cytosol. N-acetylglucosamine-6-phosphate deacetylase (EC 3.5.1.25), encoded by WP_055794016.1. Rhea 22936, 22937; KEGG R02059; MetaNetX MNXR95528.
- D-Glucosamine 6-phosphate + H2O => D-Fructose 6-phosphate + Ammonium in the cytosol. Glucosamine-6-phosphate deaminase (EC 3.5.99.6), encoded by WP_055794015.1. KEGG R00765; MetaNetX MNXR99905.
- D-Fructose 6-phosphate + H2O => D-Fructose + Phosphate in the cytosol. D-fructose 6-phosphate phosphatase, encoded by WP_055786556.1 or WP_055786940.1. MetaNetX MNXR99077.
- ATP + D-Fructose => ADP + D-Fructose 6-phosphate + H+ in the cytosol. Hexokinase (D-fructose:ATP) (EC 2.7.1.1, 2.7.1.4), encoded by WP_055784808.1 or WP_055787846.1 or WP_055789365.1 or WP_055794009.1 or WP_055794010.1. KEGG R00867; MetaNetX MNXR100614.
- D-Mannitol 1-phosphate + Nicotinamide adenine dinucleotide <=> D-Fructose 6-phosphate + H+ + Nicotinamide adenine dinucleotide - reduced in the cytosol. Mannitol-1-phosphate 5-dehydrogenase (EC 1.1.1.17), encoded by WP_055787151.1. Rhea 19661, 19662; KEGG R02703; MetaNetX MNXR101311.
- D-Mannose 6-phosphate <=> D-Fructose 6-phosphate in the cytosol. Mannose-6-phosphate isomerase (EC 5.3.1.8), encoded by WP_055788169.1. KEGG R01819; MetaNetX MNXR101382.
- Nicotinamide adenine dinucleotide + D-Sorbitol 6-phosphate <=> D-Fructose 6-phosphate + H+ + Nicotinamide adenine dinucleotide - reduced in the cytosol. Sorbitol-6-phosphate dehydrogenase (EC 1.1.1.140), encoded by WP_055789682.1. Rhea 19837, 19838; KEGG R05607; MetaNetX MNXR104285.
- D-Glucose <=> D-Fructose in the cytosol. Xylose isomerase (EC 5.3.1.5), encoded by WP_055791178.1. Rhea 28546, 28547; KEGG R00307; MetaNetX MNXR105254.
- N-Acetyl-D-mannosamine 6-phosphate <=> N-Acetyl-D-glucosamine 6-phosphate in the cytosol. N-acetylmannosamine 6-phosphate epimerase (EC 5.1.3.9), no gene assigned. Rhea 25257, 25258; KEGG R02087; MetaNetX MNXR95804.
- Adenosine + H2O => Adenine + D-Ribose in the cytosol. Adenosine hydrolase (EC 3.2.2.1, 3.2.2.7, 3.2.2.8), encoded by WP_055788037.1 or WP_055790964.1 or WP_055790967.1. Rhea 18669, 18670; KEGG R01245; MetaNetX MNXR95459.
- ATP + D-Ribose => ADP + H+ + Alpha-D-Ribose 5-phosphate in the cytosol. Ribokinase (EC 2.7.1.15), encoded by WP_055786883.1. MetaNetX MNXR103431.
- H2O + Alpha-D-Ribose 5-phosphate => Phosphate + D-Ribose in the cytosol. Ribose 5-phosphate phosphatase, encoded by WP_055786556.1 or WP_055786940.1 or WP_055794182.1. MetaNetX MNXR103410.
- H2O + Nicotinamide adenine dinucleotide + Phenylacetaldehyde <=> 2 H+ + Nicotinamide adenine dinucleotide - reduced + Phenylacetic acid in the cytosol. Aldehyde dehydrogenase (phenylacetaldehyde, NAD) (EC 1.2.1.39, 1.2.1.5), encoded by WP_055790108.1 or WP_082481176.1. Rhea 21392, 21393; KEGG R02536; MetaNetX MNXR95743.
- Butanal + H2O + Nicotinamide adenine dinucleotide => Butyrate (n-C4:0) + 2 H+ + Nicotinamide adenine dinucleotide - reduced in the cytosol. Aldehyde dehydrogenase (butanal, NAD), encoded by WP_082481176.1. MetaNetX MNXR95755.
- Acetyl-CoA + Butyrate (n-C4:0) => Acetate + Butanoyl-CoA in the cytosol. Acetyl-CoA:butyrate-CoA transferase (EC 2.8.3.8), no gene assigned. MetaNetX MNXR96217.
- Allantoate + 2 H2O + 2 H+ => CO2 + 2 Ammonium + (-)-Ureidoglycolate in the cytosol. Allantoate amidohydrolase (EC 3.5.3.9), encoded by WP_055792696.1. Rhea 32279, 32280; MetaNetX MNXR95768.
- N-Acetyl-D-mannosamine + ATP => N-Acetyl-D-mannosamine 6-phosphate + ADP + H+ in the cytosol. N-acetyl-D-mannosamine kinase (EC 2.7.1.60), encoded by WP_055785661.1 or WP_055790542.1. Rhea 25253, 25254; KEGG R02705; MetaNetX MNXR95805.
- L-Arabinose <=> L-Ribulose in the cytosol. L-arabinose isomerase (EC 5.3.1.4, 5.3.1.5), encoded by WP_055789607.1. MetaNetX MNXR95922.
- ATP + L-Ribulose => ADP + H+ + L-Ribulose 5-phosphate in the cytosol. L-ribulokinase (L-ribulose) (EC 2.7.1.16), encoded by WP_055789614.1. Rhea 22072, 22073; KEGG R02439; MetaNetX MNXR103433.
- L-Ribulose 5-phosphate <=> D-Xylulose 5-phosphate in the cytosol. L-ribulose-phosphate 4-epimerase (EC 5.1.3.4), encoded by WP_055789610.1. Rhea 22368, 22369; KEGG R05850; MetaNetX MNXR103434.
- L-ascorbate-6-phosphate + H2O => 3-keto-L-gulonate-6-phosphate + H+ in the cytosol. L-ascorbate 6-phosphate lactonase (EC 3.1.1.-), no gene assigned. Rhea 28803, 28804; KEGG R07677; MetaNetX MNXR138067.
- 3-keto-L-gulonate-6-phosphate + H+ => CO2 + L-Xylulose 5-phosphate in the cytosol. 3-keto-L-gulonate 6-phosphate decarboxylase (EC 4.1.1.85), no gene assigned. Rhea 14353, 14354; KEGG R07125; MetaNetX MNXR100935.
- L-Xylulose 5-phosphate => L-Ribulose 5-phosphate in the cytosol. L-xylulose 5-phosphate 3-epimerase (EC 5.-.-.-, 5.1.3.22), no gene assigned. Rhea 18497, 18498; KEGG R03244; MetaNetX MNXR105224.
- Cyclic diguanosine monophosphate + H2O => 5-Phosphoguanylyl(3->5)guanosine + H+ in the cytosol. 3,5-cyclic-nucleotide phosphodiesterase, encoded by WP_055787731.1 or WP_157603024.1. MetaNetX MNXR96524.
- Cytidine + H2O => Cytosine + D-Ribose in the cytosol. Cytidine hydrolase (EC 3.2.2.3, 3.2.2.8), encoded by WP_055788037.1 or WP_055790964.1 or WP_055790967.1. Rhea 27958, 27959; KEGG R02137; MetaNetX MNXR97040.
- ATP + 2-Deoxy-5-keto-D-gluconic acid => ADP + 2-Deoxy-5-keto-D-gluconic acid 6-phosphate + H+ in the cytosol. 2-Deoxy-5-Keto-D-gluconate kinase (EC 2.7.1.92), encoded by WP_055784996.1 or WP_055785005.1. Rhea 13497, 13498; KEGG R05661; MetaNetX MNXR97071.
- 2-Deoxy-5-keto-D-gluconic acid 6-phosphate => Dihydroxyacetone phosphate + Malonate semialdehyde in the cytosol. 2-Deoxy-5-keto-D-gluconate 6-phosphate aldolase (EC 4.1.2.29), no gene assigned. Rhea 13177, 13178; KEGG R05378; MetaNetX MNXR97072.
- Dihydroxyacetone phosphate + H2O => Dihydroxyacetone + Phosphate in the cytosol. Alkaline phosphatase (EC 3.1.3.1, 3.1.3.2), encoded by WP_055787868.1. Rhea 51728, 51729; KEGG R01010; MetaNetX MNXR95764.
- Dihydroxyacetone + Phosphoenolpyruvate => Dihydroxyacetone phosphate + Pyruvate in the cytosol. Dihydroxyacetone phosphotransferase (EC 2.7.1.121), encoded by WP_055787137.1 or (WP_055791684.1 and WP_055791687.1 and WP_055791690.1). Rhea 18381, 18382; KEGG R01012; MetaNetX MNXR97364.
- Glycerol 3-phosphate + Nicotinamide adenine dinucleotide phosphate <=> Dihydroxyacetone phosphate + H+ + Nicotinamide adenine dinucleotide phosphate - reduced in the cytosol. Glycerol-3-phosphate dehydrogenase (NADP) (EC 1.1.1.94), encoded by WP_055793017.1. Rhea 11096, 11097; KEGG R00844; MetaNetX MNXR99877.
- L-Rhamnulose 1-phosphate <=> Dihydroxyacetone phosphate + L-Lactaldehyde in the cytosol. Rhamnulose-1-phosphate aldolase (EC 4.1.2.19), no gene assigned. Rhea 19689, 19690; KEGG R02263; MetaNetX MNXR104043.
- D-Tagatose 1,6-biphosphate <=> Dihydroxyacetone phosphate + Glyceraldehyde 3-phosphate in the cytosol. Tagatose-bisphosphate aldolase (EC 4.1.2.40), encoded by WP_235577230.1. Rhea 22948, 22949; KEGG R01069; MetaNetX MNXR104798.
- 2-Dehydro-3-deoxy-D-galactonate 6-phosphate <=> Glyceraldehyde 3-phosphate + Pyruvate in the cytosol. 2-dehydro-3-deoxy-6-phosphogalactonate aldolase (EC 4.1.2.21, 4.1.2.55), no gene assigned. Rhea 24464, 24465; KEGG R01064; MetaNetX MNXR97220.
- Glyceraldehyde 3-phosphate + H2O => D-Glyceraldehyde + Phosphate in the cytosol. Glyceraldehyde-3-phosphate phosphatase, encoded by WP_055793122.1.
- D-Glyceraldehyde + H+ + Nicotinamide adenine dinucleotide - reduced <=> Glycerol + Nicotinamide adenine dinucleotide in the cytosol. Alcohol dehydrogenase (glycerol) (EC 1.1.1.21, 1.1.1.72), encoded by WP_055790126.1. Rhea 30027, 30028; KEGG R01036; MetaNetX MNXR95709.
- ATP + Glycerol => ADP + Glycerol 3-phosphate + H+ in the cytosol. Glycerol kinase (EC 2.7.1.30), encoded by WP_055787968.1 or WP_055789678.1. Rhea 21644, 21645; KEGG R00847; MetaNetX MNXR100348.
- Glycerol 3-phosphate + H2O => Glycerol + Phosphate in the cytosol. Glycerol-3-phosphatase (EC 3.1.3.2, 3.1.3.21), encoded by WP_055789133.1 or WP_055794182.1. KEGG R00841; MetaNetX MNXR99894.
- Methylisocitrate <=> Pyruvate + Succinate in the cytosol. Methylisocitrate lyase (EC 4.1.3.30), encoded by WP_055792436.1. Rhea 16809, 16810; KEGG R00409; MetaNetX MNXR101415.
- H2O + L-Lactaldehyde + Nicotinamide adenine dinucleotide => 2 H+ + L-Lactate + Nicotinamide adenine dinucleotide - reduced in the cytosol. Lactaldehyde dehydrogenase (EC 1.2.1.22), encoded by WP_055790108.1 or WP_082481176.1 or WP_082481609.1. Rhea 14277, 14278; KEGG R01446; MetaNetX MNXR101018.
- 2-Dehydro-3-deoxy-D-gluconate + ATP => 2-Dehydro-3-deoxy-D-gluconate 6-phosphate + ADP + H+ in the cytosol. 2-dehydro-3-deoxygluconokinase (EC 2.7.1.178, 2.7.1.45), encoded by WP_235577212.1. Rhea 14797, 14798; KEGG R01541; MetaNetX MNXR138209.
- 2,4-Dihydroxyhept-2-enedioate => Pyruvate + Succinic semialdehyde in the cytosol. 2,4-dihydroxyhept-2-ene-1,7-dioic acid aldolase (EC 4.1.2.52), encoded by WP_055790086.1. KEGG R01647; MetaNetX MNXR138233.
- 2,5-diketo-D-gluconate + H+ + Nicotinamide adenine dinucleotide phosphate - reduced => 2-Dehydro-L-gulonate + Nicotinamide adenine dinucleotide phosphate in the cytosol. 2,5-diketo-D-gluconate reductase, encoded by WP_055787949.1 or WP_055793842.1. MetaNetX MNXR97489.
- 2-Dehydro-L-gulonate + H+ + Nicotinamide adenine dinucleotide phosphate - reduced => D-Gluconate + Nicotinamide adenine dinucleotide phosphate in the cytosol. 2-Dehydro-L-gulonate reductase to gluconate (NADPH), no gene assigned. MetaNetX MNXR94786.
- D-Gluconate + Nicotinamide adenine dinucleotide <=> 5-Dehydro-D-gluconate + H+ + Nicotinamide adenine dinucleotide - reduced in the cytosol. 5-keto-D-gluconate 5-reductase, encoded by WP_200919725.1.
- 5-Dehydro-D-gluconate + H+ + Nicotinamide adenine dinucleotide phosphate - reduced => D-Gluconate + Nicotinamide adenine dinucleotide phosphate in the cytosol. 5-dehydro-D-gluconate reductase (EC 1.1.1.69), encoded by WP_055792146.1. Rhea 23936, 23937; KEGG R01740; MetaNetX MNXR95065.
- ATP + D-Gluconate => 6-Phospho-D-gluconate + ADP + H+ in the cytosol. Gluconokinase (EC 2.7.1.12), encoded by WP_055794850.1. Rhea 19433, 19434; KEGG R01737; MetaNetX MNXR100390.
- 2-Deoxy-D-ribose 5-phosphate => Acetaldehyde + Glyceraldehyde 3-phosphate in the cytosol. Deoxyribose-phosphate aldolase (EC 4.1.2.4), encoded by WP_235576830.1. Rhea 12821, 12822; KEGG R01066; MetaNetX MNXR97787.
- Acetaldehyde + H2O + Nicotinamide adenine dinucleotide => Acetate + 2 H+ + Nicotinamide adenine dinucleotide - reduced in the cytosol. Aldehyde dehydrogenase (acetaldehyde, NAD) (EC 1.2.1.3, 1.2.1.5), encoded by WP_055790089.1 or WP_055790108.1 or WP_082481176.1. Rhea 25294, 25295; KEGG R00710; MetaNetX MNXR95749.
- Acetaldehyde + H2O + Nicotinamide adenine dinucleotide phosphate => Acetate + 2 H+ + Nicotinamide adenine dinucleotide phosphate - reduced in the cytosol. Aldehyde dehydrogenase (acetaldehyde, NADP) (EC 1.2.1.-, 1.2.1.4, 1.2.1.5), encoded by WP_055790108.1 or WP_200931005.1. Rhea 25298, 25299; KEGG R00711; MetaNetX MNXR95750.
- D-Fructose 1-phosphate + H2O => D-Fructose + Phosphate in the cytosol. D-fructose 1-phosphate phosphatase, encoded by WP_055786556.1 or WP_055786940.1.
- H2O + Sucrose 6-phosphate => D-Fructose + D-Glucose 6-phosphate in the cytosol. Beta-fructofuranosidase (EC 3.2.1.26), encoded by WP_055784822.1. KEGG R03921; MetaNetX MNXR99590.
- D-Glucose 1-phosphate <=> D-Glucose 6-phosphate in the cytosol. Phosphoglucomutase (EC 5.4.2.2, 5.4.2.5, 5.4.2.8), encoded by WP_055786891.1 or WP_055794296.1. KEGG R08639; MetaNetX MNXR102548.
- D-Glucose 6-phosphate + UDPglucose => H+ + Alpha,alpha'-Trehalose 6-phosphate + UDP in the cytosol. Alpha,alpha-trehalose-phosphate synthase (UDP-forming) (EC 2.4.1.15), encoded by WP_230674091.1. Rhea 18889, 18890; KEGG R00836, R06043; MetaNetX MNXR143415.
- H2O + Alpha,alpha'-Trehalose 6-phosphate => D-Glucose 6-phosphate + D-Glucose in the cytosol. Trehalose-6-phosphate hydrolase (EC 3.2.1.122, 3.2.1.93), encoded by WP_055793377.1. Rhea 23008, 23009; KEGG R00837, R06113; MetaNetX MNXR104925.
- H2O + Alpha,alpha'-Trehalose 6-phosphate => Phosphate + Trehalose in the cytosol. Trehalose-phosphatase (EC 3.1.3.12), encoded by WP_055793572.1. Rhea 23420, 23421; KEGG R02778, R06228; MetaNetX MNXR104926.
- Trehalose <=> Maltose in the cytosol. Maltose trehalose isomerase (EC 5.4.99.16), encoded by WP_055789386.1 or WP_055792044.1. Rhea 15145, 15146; KEGG R01557, R06218; MetaNetX MNXR101757.
- Phosphate + Trehalose => D-Glucose 1-phosphate + D-Glucose in the cytosol. TREP, encoded by WP_055794298.1.
- ATP + D-Fructose 1-phosphate => ADP + D-Fructose 1,6-bisphosphate + H+ in the cytosol. Fructose-1-phosphate kinase (EC 2.7.1.56), encoded by WP_055787981.1. Rhea 14213, 14214; MetaNetX MNXR99652.
- D-Galactarate => 5-Dehydro-4-deoxy-D-glucarate + H2O in the cytosol. Galactarate dehydratase (EC 4.2.1.42), encoded by WP_230674068.1. Rhea 16005, 16006; KEGG R05608; MetaNetX MNXR99955.
- 5-Dehydro-4-deoxy-D-glucarate => 2-Hydroxy-3-oxopropanoate + Pyruvate in the cytosol. 5-dehydro-4-deoxyglucarate aldolase (EC 4.1.2.20), encoded by WP_055784851.1. Rhea 27726, 27727; KEGG R02754; MetaNetX MNXR100219.
- 2-Hydroxy-3-oxopropanoate + H+ + Nicotinamide adenine dinucleotide - reduced <=> (R)-Glycerate + Nicotinamide adenine dinucleotide in the cytosol. Tartronate semialdehyde reductase (EC 1.1.1.60), encoded by WP_055791584.1. Rhea 18845, 18846; KEGG R01745; MetaNetX MNXR100682.
- D-Galactonate => 2-Dehydro-3-deoxy-D-galactonate + H2O in the cytosol. Galactonate dehydratase (EC 4.2.1.140, 4.2.1.6), encoded by WP_055786042.1. Rhea 18649, 18650; KEGG R03033; MetaNetX MNXR99957.
- 2-Dehydro-3-deoxy-D-galactonate + ATP => 2-Dehydro-3-deoxy-D-galactonate 6-phosphate + ADP + H+ in the cytosol. 2-dehydro-3-deoxygalactonokinase (EC 2.7.1.178, 2.7.1.58), no gene assigned. Rhea 16525, 16526; KEGG R03387; MetaNetX MNXR97213.
- H2O + Melibiose => D-Galactose + D-Glucose in the cytosol. A-galactosidase (melibiose) (EC 3.2.1.22), encoded by WP_055786927.1 or WP_200930949.1. MetaNetX MNXR138470.
- ATP + D-Galactose <=> ADP + Alpha-D-Galactose 1-phosphate + H+ in the cytosol. Galactokinase (EC 2.7.1.6), encoded by WP_055785898.1 or WP_055787587.1. Rhea 13553, 13554; KEGG R01092; MetaNetX MNXR99985.
- Gamma-glutamyl-gamma aminobutyric acid + H2O => 4-Aminobutanoate + L-Glutamate in the cytosol. Gamma-glutamyl-gamma-aminobutyric acid hydrolase (EC 3.5.1.94), encoded by WP_055793684.1 or WP_082481563.1. Rhea 19737, 19738; KEGG R07419; MetaNetX MNXR100114.
- D-Glucarate => 5-Dehydro-4-deoxy-D-glucarate + H2O in the cytosol. Glucarate dehydratase (EC 4.2.1.40), encoded by WP_055789895.1. Rhea 14573, 14574; KEGG R02752; MetaNetX MNXR100220.
- Galactitol 1-phosphate + Nicotinamide adenine dinucleotide <=> H+ + Nicotinamide adenine dinucleotide - reduced + D-Tagatose 6-phosphate in the cytosol. Galactitol-1-phosphate dehydrogenase (EC 1.1.1.251), no gene assigned. KEGG R05571; MetaNetX MNXR100275.
- ATP + D-Tagatose 6-phosphate => ADP + H+ + D-Tagatose 1,6-biphosphate in the cytosol. Phosphofructokinase (EC 2.7.1.11, 2.7.1.144, 2.7.1.56), encoded by WP_055787981.1. Rhea 12420, 12421; KEGG R03236; MetaNetX MNXR102509.
- 2-Inosose + H+ + Nicotinamide adenine dinucleotide phosphate - reduced => Myo-Inositol + Nicotinamide adenine dinucleotide phosphate in the cytosol. Ketoinositol reductase, encoded by WP_055784978.1 or WP_055785758.1. MetaNetX MNXR100838.
- H2O + Lactose => D-Galactose + D-Glucose in the cytosol. B-galactosidase (EC 3.2.1.108, 3.2.1.23), encoded by WP_055791195.1 or WP_082480926.1 or WP_235577179.1. Rhea 10076, 10077; KEGG R01100, R06114; MetaNetX MNXR101000.
- H2O + Lactose => D-Galactose + D-Glucose in the periplasm. B-galactosidase (EC 3.2.1.108, 3.2.1.23), encoded by WP_055792074.1. Rhea 10076, 10077; KEGG R01100, R06114; MetaNetX MNXR101000.
- Flavin adenine dinucleotide oxidized + Isovaleryl-CoA <=> 3-Methylbut-2-enoyl-CoA + Flavin adenine dinucleotide reduced in the cytosol. 3-Methylbutanoyl-CoA:(acceptor) 2,3-oxidoreductase (EC 1.3.8.4, 1.3.8.7, 1.3.99.10), no gene assigned. Rhea 12276, 12277; KEGG R04095; MetaNetX MNXR95318.
- H2O + Maltoheptaose => D-Glucose + Maltohexaose in the cytosol. Maltodextrin glucosidase (maltoheptaose) (EC 3.2.1.20), encoded by WP_055793377.1 or WP_200930949.1. MetaNetX MNXR101623.
- H2O + Maltohexaose => D-Glucose + Maltopentaose in the cytosol. Maltodextrin glucosidase (maltohexaose) (EC 3.2.1.20), encoded by WP_055793377.1 or WP_200930949.1. MetaNetX MNXR101622.
- H2O + Maltopentaose => D-Glucose + Maltotetraose in the cytosol. Maltodextrin glucosidase (maltopentaose) (EC 3.2.1.20, 3.2.1.74), encoded by WP_055793377.1 or WP_200930949.1. MetaNetX MNXR101621.
- H2O + Maltotetraose => D-Glucose + Maltotriose in the cytosol. Maltodextrin glucosidase (maltotetraose), encoded by WP_055786341.1 or WP_055793377.1 or WP_200930949.1. MetaNetX MNXR101620.
- H2O + Maltotriose => D-Glucose + Maltose in the cytosol. Maltodextrin glucosidase (maltotriose) (EC 3.2.1.20), encoded by WP_055786341.1 or WP_055793377.1 or WP_200930949.1. MetaNetX MNXR101619.
- H+ + (S)-Methylmalonyl-CoA => CO2 + Propanoyl-CoA in the cytosol. Methylmalonyl-CoA decarboxylase (EC 4.1.1.41, 4.1.1.9), no gene assigned. Rhea 21396, 21397; KEGG R00923; MetaNetX MNXR101656.
- H2O + Oxaloacetate + Propanoyl-CoA => 2-Methylcitrate + Coenzyme A + H+ in the cytosol. 2-methylcitrate synthase (EC 2.3.3.5), encoded by WP_055792434.1. Rhea 23780, 23781; KEGG R00931; MetaNetX MNXR101417.
- 2-Methylcitrate => Cis-2-Methylaconitate + H2O in the cytosol. 2-methylcitrate dehydratase (EC 4.2.1.79), encoded by WP_055786092.1. Rhea 17725, 17726; KEGG R04424; MetaNetX MNXR101413.
- Cis-2-Methylaconitate + H2O <=> Methylisocitrate in the cytosol. 2-methylisocitrate dehydratase (EC 4.2.1.99), encoded by WP_055793139.1. Rhea 17941, 17942; KEGG R04425; MetaNetX MNXR101580.
- Nicotinamide adenine dinucleotide phosphate + Propanoyl-CoA <=> H+ + Nicotinamide adenine dinucleotide phosphate - reduced + Propenoyl-CoA in the cytosol. Propanoyl-CoA:NADP+ 2-oxidoreductase (EC 1.3.1.-, 1.3.1.84), encoded by WP_055786486.1. Rhea 26454, 26455; KEGG R00919; MetaNetX MNXR102415.
- Phosphate + Propanoyl-CoA => Coenzyme A + Propanoyl phosphate in the cytosol. Phosphate acetyltransferase (EC 2.3.1.222, 2.3.1.8), encoded by WP_055791210.1. Rhea 28046, 28047; KEGG R00921; MetaNetX MNXR102416.
- ADP + Propanoyl phosphate <=> ATP + Propionate (n-C3:0) in the cytosol. Propionate kinase (EC 2.7.2.15), encoded by WP_055791212.1. MetaNetX MNXR95897.
- H2O + 2-Oxopent-4-enoate => 4-Hydroxy-2-oxopentanoate in the cytosol. 2-oxopent-4-enoate hydratase (EC 4.2.1.80), no gene assigned. Rhea 22580, 22581; MetaNetX MNXR126136.
- 4-Hydroxy-2-oxopentanoate => Acetaldehyde + Pyruvate in the cytosol. 4-hydroxy-2-oxopentanoate aldolase (EC 4.1.2.n4, 4.1.3.39), no gene assigned. KEGG R00750; MetaNetX MNXR100679.
- H+ + Oxalyl-CoA => CO2 + Formyl-CoA(4-) in the cytosol. Oxalyl-CoA decarboxylase (EC 4.1.1.8), no gene assigned. Rhea 19333, 19334; KEGG R01908; MetaNetX MNXR102239.
- H+ + Nicotinamide adenine dinucleotide phosphate - reduced + O2 + Phenylacetyl-CoA => H2O + Nicotinamide adenine dinucleotide phosphate + Ring 1,2-epoxyphenylacetyl-CoA in the cytosol. Ring 1,2-phenylacetyl-CoA epoxidase (NADPH), no gene assigned. MetaNetX MNXR102314.
- Ring 1,2-epoxyphenylacetyl-CoA <=> 2-oxepin-2(3H)-ylideneacetyl-CoA in the cytosol. Ring 1,2-epoxyphenylacetyl-CoA isomerase (oxepin-CoA forming), encoded by WP_055786934.1. MetaNetX MNXR103993.
- 2-oxepin-2(3H)-ylideneacetyl-CoA + 2 H2O + Nicotinamide adenine dinucleotide phosphate => 3-oxo-5,6-dehydrosuberyl-CoA + 2 H+ + Nicotinamide adenine dinucleotide phosphate - reduced in the cytosol. Oxepin-CoA hydrolase/ 3-oxo-5,6-dehydrosuberyl-CoA semialdehyde dehydrogenase (NADP+), encoded by WP_055785333.1. Rhea 34875, 34876; MetaNetX MNXR102240.
- 3-oxo-5,6-dehydrosuberyl-CoA + Coenzyme A => 2,3-dehydroadipyl-CoA + Acetyl-CoA in the cytosol. 3-oxo-5,6-dehydrosuberyl-CoA thiolase (EC 2.3.1.223), encoded by WP_055786934.1 and WP_055792244.1. Rhea 34439, 34440; MetaNetX MNXR102241.
- 2,3-dehydroadipyl-CoA + H2O <=> (3S)-3-Hydroxyadipyl-CoA in the cytosol. 2,3-dehydroadipyl-CoA hydratase (EC 4.2.1.17), encoded by WP_055792248.1. Rhea 34863, 34864; MetaNetX MNXR97357.
- (3S)-3-Hydroxyadipyl-CoA + Nicotinamide adenine dinucleotide <=> H+ + Nicotinamide adenine dinucleotide - reduced + 3-Oxoadipyl-CoA in the cytosol. 3-hydroxyadipyl-CoA dehydrogenase (NAD+) (EC 1.1.1.157, 1.1.1.35), no gene assigned. Rhea 34851, 34852; KEGG R06941; MetaNetX MNXR100555.
- 2-Phosphoglycolate + H2O => Glycolate + Phosphate in the cytosol. Phosphoglycolate phosphatase (EC 3.1.3.18), encoded by WP_055786664.1 or WP_055794025.1. Rhea 14369, 14370; KEGG R01334; MetaNetX MNXR102543.
- Glycolate + Ubiquinone-8 => Glyoxylate + Ubiquinol-8 in the cytosol. Glycolate oxidase, encoded by WP_055794815.1. MetaNetX MNXR100339.
- Glycolate + Menaquinone 8 => Glyoxylate + Menaquinol 8 in the cytosol. Glycolate oxidase, encoded by WP_055794815.1. MetaNetX MNXR100340.
- 2-Demethylmenaquinone 8 + Glycolate => 2-Demethylmenaquinol 8 + Glyoxylate in the cytosol. Glycolate oxidase, encoded by WP_055794815.1. MetaNetX MNXR100341.
- D-Mannose 1-phosphate <=> D-Mannose 6-phosphate in the cytosol. Phosphomannomutase (EC 5.4.2.8), encoded by WP_055788050.1 or WP_055794196.1. Rhea 11140, 11141; KEGG R01818; MetaNetX MNXR101729.
- H2O + D-Mannose 6-phosphate => D-Mannose + Phosphate in the cytosol. Mannose 6-phosphate phosphatase, encoded by WP_055786940.1 or WP_055793122.1. Rhea 28554, 28555; MetaNetX MNXR101671.
- ATP + D-Mannose => ADP + H+ + D-Mannose 6-phosphate in the cytosol. Hexokinase (D-mannose:ATP) (EC 2.7.1.1, 2.7.1.7), encoded by WP_055794010.1. Rhea 11028, 11029; KEGG R01326; MetaNetX MNXR95795.
- L-Rhamnose <=> L-Rhamnulose in the cytosol. L-rhamnose isomerase (EC 5.3.1.14), encoded by WP_055789668.1. Rhea 23160, 23161; KEGG R02437; MetaNetX MNXR104038.
- ATP + L-Rhamnulose => ADP + H+ + L-Rhamnulose 1-phosphate in the cytosol. Rhamnulokinase (EC 2.7.1.5), encoded by WP_055789483.1. Rhea 20117, 20118; KEGG R03014; MetaNetX MNXR104039.
- H2O + D-Ribulose 5-phosphate => Phosphate + D-Ribulose in the cytosol. Ribulose-5-Phosphate Phosphatase, encoded by WP_055786556.1.
- H2O + Sucrose => D-Fructose + D-Glucose in the cytosol. Sucrose hydrolyzing enzyme (EC 2.4.1.10, 2.4.1.4, 2.4.1.9, 3.2.1.10, 3.2.1.20, 3.2.1.26, 3.2.1.48), encoded by WP_055784822.1 or WP_055793377.1. KEGG R00801, R06087; MetaNetX MNXR104638.
- UDPglucose <=> UDPgalactose in the cytosol. UDPglucose 4-epimerase (EC 5.1.3.2), encoded by WP_055785166.1 or WP_055788177.1 or WP_055790022.1 or WP_055790972.1 or WP_055794239.1. Rhea 22168, 22169; KEGG R00291; MetaNetX MNXR143428.
- H2O + Uridine => D-Ribose + Uracil in the cytosol. Uridine hydrolase (EC 3.2.2.3), encoded by WP_055788037.1 or WP_055790964.1 or WP_055790967.1. Rhea 15577, 15578; KEGG R01080; MetaNetX MNXR105161.
- Flavin adenine dinucleotide oxidized + Pentanoyl-CoA <=> Flavin adenine dinucleotide reduced + Pent-2-enoyl-CoA in the cytosol. Acyl-CoA dehydrogenase (pentanoyl-CoA), no gene assigned. Rhea 43456, 43457; MetaNetX MNXR105196.
- D-Xylose <=> D-Xylulose in the cytosol. Xylose isomerase (EC 5.3.1.5), encoded by WP_055791178.1. Rhea 22816, 22817; KEGG R01432; MetaNetX MNXR105253.
- ATP + D-Xylulose => ADP + H+ + D-Xylulose 5-phosphate in the cytosol. Xylulokinase (EC 2.7.1.17), encoded by WP_055791176.1. Rhea 10964, 10965; KEGG R01639; MetaNetX MNXR105255.

Subsystem: Alternate Carbon Metabolism